AGORA2 Salmonella enterica subsp enterica serovar Enteritidis str 543463 42 20: Tyrosine metabolism
Organism: Salmonella enterica subsp enterica serovar Enteritidis str 543463 42 20
14 reactions and 18 genes.

- 3-Hydroxyphenylacetate + H+ + NADH + O2 -> (3,4-dihydroxyphenyl)acetate + H2O + NAD+ in the cytosol. 3-Hydroxyphenylacetate,NADH:oxygen oxidoreductase (3-hydroxylating) (EC 1.14.13.3), encoded by SEEE4220_RS35360.
- (3,4-dihydroxyphenyl)acetate + O2 -> 5-Carboxymethyl-2-hydroxymuconate semialdehyde + H+ in the cytosol. 3,4-dihydroxyphenylacetate 2,3-dioxygenase (EC 1.13.11.15), encoded by SEEE4220_RS35340.
- 5-Carboxymethyl-2-hydroxymuconate semialdehyde + H2O + NAD+ -> 5-Carboxymethyl-2-hydroxymuconate + 2 H+ + NADH in the cytosol. 4 carboxy 2 hydroxymuconate 6 semialdehyde dehydrogenase (EC 1.1.1.312), encoded by SEEE4220_RS35345.
- 5-Carboxymethyl-2-hydroxymuconate <-> 5-Carboxy-2-oxohept-3-enedioate in the cytosol. 5 carboxymethyl 2 hydroxymuconate delta isomerase (EC 5.3.3.10), encoded by SEEE4220_RS35335.
- 5-Carboxy-2-oxohept-3-enedioate + H+ -> 2-Hydroxyhepta-2-4-dienedioate + CO2 in the cytosol. 5 carboxy 2 oxohept 3 enedioate decarboxylation (EC 4.1.1.68), encoded by SEEE4220_RS35350.
- 2-Hydroxyhepta-2-4-dienedioate <-> 2-Oxohept-3-ene-1,7-dioate in the cytosol. 2-hydroxyhepta-2,4-diene-1,7-dioate isomerase (EC 4.1.1.68), encoded by SEEE4220_RS35350.
- 2-Oxohept-3-ene-1,7-dioate + H2O -> 2,4-Dihydroxyhept-2-enedioate in the cytosol. 2-oxo-hept-3-ene-1,7-dioate hydratase (EC 4.2.1.-), encoded by SEEE4220_RS35330.
- 2,4-Dihydroxyhept-2-enedioate -> Pyruvate + Succinic semialdehyde in the cytosol. 2,4-dihydroxyhept-2-ene-1,7-dioic acid aldolase (EC 4.1.2.52), encoded by SEEE4220_RS35325.
- 4-hydroxyphenylacetate + H+ + NADH + O2 -> (3,4-dihydroxyphenyl)acetate + H2O + NAD+ in the cytosol. 4-hydroxyphenylacetate,nadh[c]:oxygen oxidoreductase (3-hydroxylating) (EC 1.14.13.3), encoded by SEEE4220_RS35360.
- L-Arogenate + NAD+ <-> CO2 + NADH + L-tyrosine in the cytosol. Arogenate dehydrogenase (NAD+) (EC 1.3.1.43), encoded by 984233.3.3858_10_23.peg.
- S-Adenosyl-L-methionine + NADPH + L-tyrosine <-> 5-Deoxyadenosine + H+ + Iminoglycine + L-methionine + NADP+ + p-Cresol in the cytosol. 2-iminoacetate synthase, encoded by 984233.3.833.peg.
- 2-Oxoglutarate + L-tyrosine <-> 3-(4-hydroxyphenyl)pyruvate + L-glutamate in the cytosol. Tyrosine Transaminase (EC 2.6.1.1, 2.6.1.5, 2.6.1.57, 2.6.1.9), encoded by 984233.3.1994_21.peg or 984233.3.2730_20.peg or 984233.3.3274_21.peg or 984233.3.3532_16.peg or 984233.3.4611_21.peg or 984233.3.712_21.peg or 984233.3.867_21.peg or 984233.3.912_21.peg.
- NAD+ + Prephenate -> 3-(4-hydroxyphenyl)pyruvate + CO2 + NADH in the cytosol. prephenate dehydrogenase (EC 1.3.1.12), encoded by 984233.3.3858_10_23.peg.
- NADP+ + Prephenate -> 3-(4-hydroxyphenyl)pyruvate + CO2 + NADPH in the cytosol. PrephenateNADP+ oxidoreductase(decarboxylating) (EC 1.3.1.13), encoded by SEEE4220_RS43110.